Aspergillus_fumigatus_gca_002234985.ASM223498v1-M--57.33766600515279 (zoey-rw/soil_microbe_GEMs): Nicotinate and nicotinamide metabolism
Organism: Aspergillus fumigatus
5 reactions and 4 genes.
The model file names no subsystems; reactions are grouped by the subsystem or pathway that their identifiers have in BiGG, VMH, KEGG or MetaCyc, so a group may be only a fragment of its pathway.

reaction | equation | compartment | EC | gene rule | PMID
UF01116_C: N-Ribosylnicotinamide:orthophosphate ribosyltransferase (2.4.2.1) | phosphate + N-ribosylnicotinamide ⇌ H+ + nicotinamide + alpha-D-ribose 1-phosphate(2-) | cytosol | 2.4.2.1 | OXN05340 | -
UF01118_C: Nicotinate D-ribonucleoside:orthophosphate ribosyltransferase (2.4.2.1) | H+ + nicotinate + alpha-D-ribose 1-phosphate(2-) ⇌ D-ribosylnicotinate + phosphate | cytosol | 2.4.2.1 | OXN05340 | -
UF01744_C: nicotinate D-ribonucleoside ribohydrolase (3.2.2.3) | H2O + D-ribosylnicotinate ⇌ H+ + nicotinate + D-ribose | cytosol | 3.2.2.3 | OXN08544 | -
UF01319_C: ATP:N-ribosylnicotinamide 5'-phosphotransferase (2.7.1.22) | ATP(4-) + N-ribosylnicotinamide → ADP(3-) + H+ + NMN(-) | cytosol | 2.7.1.22 | OXN02214 | -
UF01465_C: ATP:nicotinamide-nucleotide adenylyltransferase (2.7.7.1|2.7.7.18) | ATP(4-) + H+ + NMN(-) → NAD(1-) + diphosphate(3-) | cytosol | 2.7.7.1, 2.7.7.18 | OXN07584 | -